AGORA2 Staphylococcus aureus subsp aureus WW2703 97: Starch and sucrose metabolism
Organism: Staphylococcus aureus subsp aureus WW2703 97
5 reactions and 4 genes.

- H2O + Sucrose 6-phosphate -> D-Fructose + D-Glucose 6-phosphate in the cytosol. beta-fructofuranosidase (EC 3.2.1.26), no gene assigned. MetaNetX MNXR82862.
- H2O + Maltose -> 2 D-glucose in the cytosol. Alpha-Glucosidase (EC 3.2.1.20), encoded by SAYG_RS13095. KEGG R00028; MetaNetX MNXR101350.
- H2O + Maltose 6-phosphate -> D-Glucose 6-phosphate + D-glucose in the cytosol. maltose-6-phosphate hydrolase (EC 3.2.1.122), no gene assigned. MetaNetX MNXR93691.
- Acetyl-CoA + Maltose <-> Acetyl-maltose + CoA in the cytosol. maltose O-acetyltransferase (EC 2.3.1.79), encoded by SAYG_RS06790 or SAYG_RS18250. MetaNetX MNXR3392.
- H2O + alpha,alpha-Trehalose 6-phosphate -> D-Glucose 6-phosphate + D-glucose in the cytosol. trehalose-6-phosphate hydrolase (EC 3.2.1.93), encoded by SAYG_RS08250. MetaNetX MNXR93690.